Bacillus_SEED_model (itsamit/GCM): Ascorbate and aldarate metabolism
Organism: Niallia circulans
4 reactions and 6 genes.
The model file names no subsystems; reactions are grouped by the subsystem or pathway that their identifiers have in BiGG, VMH, KEGG or MetaCyc, so a group may be only a fragment of its pathway.

1. galactarate hydro lyase 5 dehydro 4 deoxy D glucarate forming, EC 4.2.1.42
   D-Mucic → H2O + 5-Dehydro-4-deoxy-D-glucarate  (cytosol_0)
   Genes: fig|6666666.1052199.peg.3913 or fig|6666666.1052199.peg.724 or fig|6666666.1052199.peg.4151

2. 5-Dehydro-4-deoxy-D-glucarate hydro-lyase (decarboxylating), EC 4.2.1.41
   H+ + 5-Dehydro-4-deoxy-D-glucarate → H2O + CO2 + 2,5-Dioxopentanoate  (cytosol_0)
   Genes: fig|6666666.1052199.peg.1835

3. rxn07493, EC 2.7.7.-, 2.7.7.69
   Phosphate + H+ + GDP-L-galactose ⇌ GDP + L-Galactose 1-phosphate  (cytosol_0)
   Genes: fig|6666666.1052199.peg.262

4. 2-Dehydro-3-deoxy-L-arabinonate hydro-lyase, EC 4.2.1.141, 4.2.1.43
   2-Dehydro-3-deoxy-L-pentonate → H2O + 2,5-Dioxopentanoate  (cytosol_0)
   Genes: fig|6666666.1052199.peg.3882

Genes: fig|6666666.1052199.peg.3913, fig|6666666.1052199.peg.724, fig|6666666.1052199.peg.4151, fig|6666666.1052199.peg.1835, fig|6666666.1052199.peg.262, fig|6666666.1052199.peg.3882